Cardiolipin Biosynthesis CL(18:1(9Z)/20:5(5Z,8Z,11Z,14Z,17Z)/20:2(11Z,14Z)/20:4(5Z,8Z,11Z,14Z)) (PW298886)

Organism: Mus musculus
Category: Metabolic
Propagated by homology from PW217515

Reactions among these elements:
1. Dihydroxyacetone phosphate + NADH => Glycerol 3-phosphate + NAD; enzyme: Glycerol-3-phosphate dehydrogenase [NAD(+)], cytoplasmic (Gpd1)
2. CDP-DG(18:1(9Z)/20:5(5Z,8Z,11Z,14Z,17Z)) + Glycerol 3-phosphate => PGP(18:1(9Z)/20:5(5Z,8Z,11Z,14Z,17Z)) + Cytidine monophosphate; enzyme: CDP-diacylglycerol--glycerol-3-phosphate 3-phosphatidyltransferase, mitochondrial
3. Oleoyl-CoA + Glycerol 3-phosphate => Coenzyme A + LysoPA(18:1(9Z)/0:0); enzyme: Glycerol-3-phosphate acyltransferase (Gpam), glycerol-3-phosphate acyltransferase
4. LysoPA(18:1(9Z)/0:0) + Eicosapentaenoyl-CoA => Coenzyme A + PA(18:1(9Z)/20:5(5Z,8Z,11Z,14Z,17Z)); enzyme: 1-Acyl-sn-glycerol-3-phosphate acyltransferase epsilon

Proteins:
Glycerol-3-phosphate dehydrogenase [NAD(+)], cytoplasmic (Gpd1, P13707); Glycerol-3-phosphate dehydrogenase [NAD(+)], cytoplasmic (Gpd1, Q5DTS5); 1-Acyl-sn-glycerol-3-phosphate acyltransferase epsilon (Agpat5, Q9D1E8); 1-acyl-sn-glycerol-3-phosphate acyltransferase epsilon (Agpat5, Q8CGN6); Phosphatidate cytidylyltransferase 2 (Cds2, Q99L43); Phosphatidate cytidylyltransferase 2 (Cds2, Q6NSU1); CDP-diacylglycerol--glycerol-3-phosphate 3-phosphatidyltransferase, mitochondrial (Pgs1, Q8BHF7); CDP-diacylglycerol--glycerol-3-phosphate 3-phosphatidyltransferase, mitochondrial (Pgs1, Q8R4R7); Phosphatidylglycerophosphatase and protein-tyrosine phosphatase 1 (Ptpmt1, Q66GT5); Phosphatidylglycerophosphatase and protein-tyrosine phosphatase 1 (Ptpmt1, Q9D622); Glycerol-3-phosphate acyltransferase; Cardiolipin synthase

Genes in the diagram:
Gpam, Crls1

Metabolites:
CDP-DG(18:1(9Z)/20:5(5Z,8Z,11Z,14Z,17Z)); Coenzyme A; Cytidine monophosphate; Cytidine triphosphate; Dihydroxyacetone phosphate; Eicosapentaenoyl-CoA; Glycerol 3-phosphate; Hydrogen Ion; LysoPA(18:1(9Z)/0:0); NAD; NADH; Oleoyl-CoA; PA(18:1(9Z)/20:5(5Z,8Z,11Z,14Z,17Z)); PG(16:0/16:0); PGP(18:1(9Z)/20:5(5Z,8Z,11Z,14Z,17Z)); Phosphate; Pyrophosphate; Water

Summary:
Cardiolipin (CL) is an important component of the inner mitochondrial membrane where it constitutes about 20% of the total lipid composition. It is essential for the optimal function of numerous enzymes that are involved in mitochondrial energy metabolism (Wikipedia). Cardiolipin biosynthesis occurs mainly in the mitochondria, but there also exists an alternative synthesis route for CDP-diacylglycerol that takes place in the endoplasmic reticulum. This second route may supplement this pathway. All membrane-localized enzymes are coloured dark green in the image. First, dihydroxyacetone phosphate (or glycerone phosphate) from glycolysis is used by the cytosolic enzyme glycerol-3-phosphate dehydrogenase [NAD(+)] to synthesize sn-glycerol 3-phosphate. Second, the mitochondrial outer membrane enzyme glycerol-3-phosphate acyltransferase esterifies an acyl-group to the sn-1 position of sn-glycerol 3-phosphate to form 1-acyl-sn-glycerol 3-phosphate (lysophosphatidic acid or LPA). Third, the enzyme 1-acyl-sn-glycerol-3-phosphate acyltransferase converts LPA into phosphatidic acid (PA or 1,2-diacyl-sn-glycerol 3-phosphate) by esterifying an acyl-group to the sn-2 position of the glycerol backbone. PA is then transferred to the inner mitochondrial membrane to continue cardiolipin synthesis. Fourth, magnesium-dependent phosphatidate cytidylyltransferase catalyzes the conversion of PA into CDP-diacylglycerol. Fifth, CDP-diacylglycerol--glycerol-3-phosphate 3-phosphatidyltransferase synthesizes phosphatidylglycerophosphate (PGP). Sixth, phosphatidylglycerophosphatase and protein-tyrosine phosphatase dephosphorylates PGP to form phosphatidylglycerol (PG). Last, cardiolipin synthase catalyzes the synthesis of cardiolipin by transferring a phosphatidyl group from a second CDP-diacylglycerol to PG. It requires a divalent metal cation cofactor.